De Novo Triacylglycerol Biosynthesis TG(16:0/22:2(13Z,16Z)/18:1(11Z)) (SMP0018027, PW018902)

Organism: Homo sapiens
Category: Metabolite Pathway / Metabolic

Summary
A triglyceride (TG, triacylglycerol, TAG, or triacylglyceride) is an ester derived from glycerol and three fatty acids. Triglycerides are the main constituents of body fat in humans and other animals, as well as vegetable fat. They are also present in the blood to enable the bidirectional transference of adipose fat and blood glucose from the liver, and are a major component of human skin oils. (Wikipedia) De novo biosynthesis of triglycerides is also known as the phosphatidic acid pathway, and it is mainly associated with the liver and adipose tissue. All membrane-localized enzymes are coloured dark green in the image. First, dihydroxyacetone phosphate (or glycerone phosphate) from glycolysis is used by the cytosolic enzyme glycerol-3-phosphate dehydrogenase [NAD(+)] to synthesize sn-glycerol 3-phosphate. Second, the mitochondrial outer membrane enzyme glycerol-3-phosphate acyltransferase esterifies an acyl-group to the sn-1 position of sn-glycerol 3-phosphate to form 1-acyl-sn-glycerol 3-phosphate (lysophosphatidic acid or LPA). The next three steps are localized to the endoplasmic reticulum membrane. The enzyme 1-acyl-sn-glycerol-3-phosphate acyltransferase converts LPA into phosphatidic acid (1,2-diacyl-sn-glycerol 3-phosphate) by esterifying an acyl-group to the sn-2 position of the glycerol backbone. Next, magnesium-dependent phosphatidate phosphatase catalyzes the conversion of phosphatidic acid into diacylglycerol. Last, the enzyme diacylglycerol O-acyltransferase synthesizes triacylglycerol from diacylglycerol and a fatty acyl-CoA.

Proteins
Glycerol-3-phosphate acyltransferase 1, mitochondrial (GPAM, Q9HCL2); Glycerol-3-phosphate dehydrogenase [NAD(+)], cytoplasmic (GPD1, P21695); 1-acyl-sn-glycerol-3-phosphate acyltransferase alpha (AGPAT1, Q99943); Diacylglycerol O-acyltransferase 1 (DGAT1, O75907); Phosphatidate phosphatase LPIN1 (LPIN1, Q14693)

Metabolites
Coenzyme A; DG(16:0/22:2(13Z,16Z)/0:0); Dihydroxyacetone phosphate; Docosadienoyl-CoA; Glycerol 3-phosphate; Hydrogen Ion; LPA(16:0/0:0); NAD; NADH; PA(16:0/22:2(13Z,16Z)); Palmityl-CoA; Phosphate; TG(16:0/22:2(13Z,16Z)/18:1(11Z)); Water; cis-Vaccenoyl-CoA

Reactions
1. NADH + Dihydroxyacetone phosphate + Hydrogen Ion => NAD + Glycerol 3-phosphate; catalyst: Glycerol-3-phosphate dehydrogenase [NAD(+)], cytoplasmic (GPD1)
2. Palmityl-CoA + Glycerol 3-phosphate => Coenzyme A + LPA(16:0/0:0); catalyst: Glycerol-3-phosphate acyltransferase 1, mitochondrial (GPAM)
3. LPA(16:0/0:0) + Docosadienoyl-CoA => Coenzyme A + PA(16:0/22:2(13Z,16Z)); catalyst: 1-acyl-sn-glycerol-3-phosphate acyltransferase alpha (AGPAT1)
4. PA(16:0/22:2(13Z,16Z)) + Water => DG(16:0/22:2(13Z,16Z)/0:0) + Phosphate; catalyst: Phosphatidate phosphatase LPIN1 (LPIN1)
5. DG(16:0/22:2(13Z,16Z)/0:0) + cis-Vaccenoyl-CoA => TG(16:0/22:2(13Z,16Z)/18:1(11Z)) + Coenzyme A; catalyst: Diacylglycerol O-acyltransferase 1 (DGAT1)

Linked pathways
Glycolysis via Dihydroxyacetone phosphate

References
PMID 18238778, PMID 21873652, PMID 16214399, PMID 8944226, PMID 24549054, PMID 7772607, PMID 14702039, PMID 17974005